One subsystem of Model Exported from COBRA Toolbox (emilpaulitz/PCM), a genome-scale metabolic model of an organism or community that the file does not name: 3 reactions.

- H2O, water + 3-Cyano-L-alanine -> L-Asparagine in the chloroplast. L-asparagine hydro-lyase (3-cyanoalanine-forming), no gene assigned. Evidence and GPR from Uniprot or BRENDA
- Cysteine + Hydrogen cyanide -> H+, proton + 3-Cyano-L-alanine + Hydrosulfide in the chloroplast. L-cysteine hydrogen-sulfide-lyase (adding HCN), no gene assigned. Evidence and GPR from Uniprot or BRENDA
- H+, proton + 3-Cyano-L-alanine + Hydrosulfide -> Cysteine + Hydrogen cyanide in the chloroplast. L-cysteine hydrogen-sulfide-lyase (adding HCN) (reversible), no gene assigned. Evidence and GPR from Uniprot or BRENDA

Subsystem: MetaCyc:cyanide detoxification I